One subsystem of AGORA2 Bacteroidetes oral taxon 274 str F0058, a genome-scale metabolic model of Bacteroidetes oral taxon 274 str F0058, version 2.01: 6 reactions and 4 genes.

1. 4-amino-5-hydroxymethyl-2-methylpyrimidine synthetase
   5-amino-1-(5-phospho-D-ribosyl)imidazole + H2O → 4-Amino-5-hydroxymethyl-2-methylpyrimidine + glycolaldehyde + 0.5 O2 + phosphate  (cytosol)
   Genes: HMPREF0156_RS03555
   MetaNetX MNXR80464

2. 4-amino-2-methyl-5-phosphomethylpyrimidine synthetase
   5-amino-1-(5-phospho-D-ribosyl)imidazole + H2O + NAD+ → 4-Amino-2-methyl-5-phosphomethylpyrimidine + 2 Formate + 3 H+ + NADH  (cytosol)
   MetaNetX MNXR68362

3. thiazole phosphate synthesis
   ATP + L-cysteine + 1-deoxy-D-xylulose 5-phosphate + L-tyrosine → 4-Hydroxy-benzyl alcohol + 4-Methyl-5-(2-phosphoethyl)-thiazole + L-alanine + AMP + CO2 + H2O + H+ + Diphosphate  (cytosol)
   Genes: unknown genes and HMPREF0156_RS03545 and unknown genes
   MetaNetX MNXR69971

4. thiamine-phosphate diphosphorylase, EC 2.5.1.3
   2-Methyl-4-amino-5-hydroxymethylpyrimidine diphosphate + 4-Methyl-5-(2-phosphoethyl)-thiazole + H+ → Diphosphate + Thiamin monophosphate  (cytosol)
   Genes: HMPREF0156_RS03550
   MetaNetX MNXR55960

5. thiamine-phosphate kinase, EC 2.7.4.16
   ATP + Thiamin monophosphate → ADP + Thiamine diphosphate  (cytosol)
   Genes: HMPREF0156_RS02685

6. thiamine kinase, EC 2.7.1.89
   ATP + Thiamin → ADP + H+ + Thiamin monophosphate  (cytosol)

Genes: HMPREF0156_RS03555, HMPREF0156_RS03545, HMPREF0156_RS02685, HMPREF0156_RS03550

Subsystem: Thiamine metabolism